One subsystem of NausubeliERTm6 (maureencarey/paradigm), a genome-scale metabolic model of an organism or community that the file does not name: 8 reactions.
The model file names no subsystems; reactions are grouped by the subsystem or pathway that their identifiers have in BiGG, VMH, KEGG or MetaCyc, so a group may be only a fragment of its pathway.

- O2 + L-Tryptophan -> L Formylkynurenine in the cytosol. L Tryptophanoxygen 2 3 oxidoreductase  decyclizing (EC 1.13.11.11, 1.13.11.52), no gene assigned. Rhea 24537, 24536; KEGG R00678; MetaNetX MNXR104944.
- L Formylkynurenine + H2O -> L Kynurenine + Formate + H+ in the cytosol. N Formyl L kynurenine amidohydrolase (EC 3.5.1.9), no gene assigned. Rhea 13010, 13011; KEGG R01959; MetaNetX MNXR99596.
- L Kynurenine + H+ + Nicotinamide adenine dinucleotide phosphate - reduced + O2 -> H2O + 3 Hydroxy L kynurenine + Nicotinamide adenine dinucleotide phosphate in the cytosol. Kynurenine 3 monooxygenase (EC 1.14.13.9), no gene assigned. Rhea 20545, 20546; KEGG R01960; MetaNetX MNXR100947.
- H2O + 3 Hydroxy L kynurenine -> 3 Hydroxyanthranilate + L-Alanine in the cytosol. 3 Hydroxy L kynurenine hydrolase (EC 3.7.1.3), no gene assigned. Rhea 25144, 25143; KEGG R02668; MetaNetX MNXR100656.
- 3 Hydroxyanthranilate + O2 -> 2 Amino 3 carboxymuconate semialdehyde + H+ in the cytosol. 3 hydroxyanthranilate 3 4 dioxygenase (EC 1.13.11.6), no gene assigned. Rhea 17954, 17956; KEGG R02665; MetaNetX MNXR94889.
- 2 Amino 3 carboxymuconate semialdehyde + H+ -> 2-Aminomuconate 6-semialdehyde + CO2 in the cytosol. Picolinic acid decarboxylase (EC 4.1.1.45), no gene assigned. Rhea 16557, 16560; KEGG R04323; MetaNetX MNXR102410.
- 2-Aminomuconate 6-semialdehyde + H2O + Nicotinamide adenine dinucleotide -> 2-Aminomuconate + 2 H+ + Nicotinamide adenine dinucleotide - reduced in the cytosol. Aminomuconate-semialdehyde dehydrogenase (EC 1.2.1.32), no gene assigned. Rhea 14470, 14472; KEGG R03889; MetaNetX MNXR95796.
- 2-Aminomuconate + H2O + H+ + Nicotinamide adenine dinucleotide phosphate - reduced -> 2 Oxoadipate + Nicotinamide adenine dinucleotide phosphate + Ammonium in the cytosol. 2-aminomuconate reductase (EC 1.5.1.-), no gene assigned. KEGG R01938; MetaNetX MNXR95807.

Subsystem: Tryptophan metabolism